Vitamins and Cofactor Biosynthesis in an organism or community that the file does not name
Subsystem of L_lactis_fbc_delGLUSx_delGLUSy (behzadk/ParaGEM), a genome-scale metabolic model of an organism or community that the file does not name. It holds 4 reactions and 3 genes.
The model file names no subsystems; reactions are grouped by the subsystem or pathway that their identifiers have in BiGG, VMH, KEGG or MetaCyc, so a group may be only a fragment of its pathway.

reaction | equation | compartment | EC | gene rule | PMID
Hydroxymethylpyrimidine kinase (CTP) | 4-Amino-5-hydroxymethyl-2-methylpyrimidine + CTP => 4-Amino-2-methyl-5-phosphomethylpyrimidine + CDP + H+ | cytosol | - | AAK05361_1 | -
Hydroxymethylpyrimidine kinase (UTP) | 4-Amino-5-hydroxymethyl-2-methylpyrimidine + UTP => 4-Amino-2-methyl-5-phosphomethylpyrimidine + H+ + UDP | cytosol | - | AAK05361_1 | -
Hydroxymethylpyrimidine kinase (GTP) | 4-Amino-5-hydroxymethyl-2-methylpyrimidine + GTP => 4-Amino-2-methyl-5-phosphomethylpyrimidine + GDP + H+ | cytosol | - | AAK05361_1 | -
Phosphopantothenate-cysteine ligase | D-4'-Phosphopantothenate + CTP + L-Cysteine => N-((R)-4-Phosphopantothenoyl)-L-cysteine + CDP + H+ + Phosphate | cytosol | 6.3.2.5 | AAK04670_1 or AAK04671_1 | -